FOLATE-SYN-GS1 in an organism or community that the file does not name
Subsystem of Coproplasma_stercoravium_corn_gapFilled_adapted (ParkinsonLab/Chicken_microbiome), a genome-scale metabolic model of an organism or community that the file does not name. It holds 5 reactions and 1 gene.

reaction | equation | compartment | EC | gene rule | PMID
rxn00299_c0: GTP 7,8-8,9-dihydrolase | H2O + GTP => 2 H+ + Formate + 7,8-Dihydroneopterin 3'-triphosphate | cytosol | 3.5.4.16 | k141_147_1793_1290 | -
rxn03419_c0: formamidopyrimidine nucleoside triphosphate amidohydrolase | H2O + Formamidopyrimidine nucleoside triphosphate <=> H+ + Formate + 2,5-Diaminopyrimidine nucleoside triphosphate | cytosol | 3.5.4.16 | k141_147_1793_1290 | -
rxn03421_c0: 2,5-Diaminopyrimidine nucleoside triphosphate mutase | 2,5-Diaminopyrimidine nucleoside triphosphate <=> 2,5-Diamino-6-(5'-triphosphoryl-3',4'-trihydroxy-2'-oxopentyl)- amino-4-oxopyrimidine | cytosol | 3.5.4.16 | k141_147_1793_1290 | -
rxn03174_c0: 2-Amino-4-hydroxy-6-(erythro-1,2,3-trihydroxypropyl) dihydropteridine triphosphate hydrolase | 2,5-Diamino-6-(5'-triphosphoryl-3',4'-trihydroxy-2'-oxopentyl)- amino-4-oxopyrimidine => H2O + 7,8-Dihydroneopterin 3'-triphosphate | cytosol | 3.5.4.16 | k141_147_1793_1290 | -
rxn00302_c0: GTP 8,9-hydrolase | H2O + GTP => H+ + Formamidopyrimidine nucleoside triphosphate | cytosol | 3.5.4.16 | k141_147_1793_1290 | -